P1_G9 (Mvgnu/glyclact): genome-scale metabolic model of an organism or community that the file does not name
File P1_G9.xml in the GitHub repository Mvgnu/glyclact.

The model has 3058 reactions, 1891 metabolites and 1754 genes. Metabolites by compartment: cytosol 1019, periplasm 451, extracellular space 421.
The model file names no subsystems; reactions are grouped by the subsystem or pathway that their identifiers have in BiGG, VMH, KEGG or MetaCyc, so a group may be only a fragment of its pathway.

Subsystems (reactions, genes):
- Exchange and demand reactions: 429, 0
- Transport, Inner Membrane: 391, 340
- Transport, Outer Membrane Porin: 282, 16
- Alternate Carbon Metabolism: 211, 239
- Transport: 164, 118
- Cofactor and Prosthetic Group Biosynthesis: 159, 174
- Glycerophospholipid metabolism: 157, 27
- Nucleotide Salvage Pathway: 141, 113
- Inorganic Ion Transport and Metabolism: 100, 115
- Transport, Outer Membrane: 72, 33
- Membrane Lipid Metabolism: 54, 17
- Cell Envelope Biosynthesis: 53, 38
- Oxidative Phosphorylation: 53, 114
- Arginine and proline metabolism: 42, 44
- Murein Recycling: 38, 45
- Cholesterol degradation: 29, 1
- Purine and Pyrimidine Biosynthesis: 27, 35
- Methionine Metabolism: 26, 28
- Transport, extracellular: 24, 27
- Amino Acid Metabolism: 24, 2
- Tyrosine, Tryptophan, and Phenylalanine Metabolism: 24, 28
- Glycolysis / Gluconeogenesis: 22, 44
- Threonine and Lysine Metabolism: 19, 29
- Pyruvate metabolism: 18, 35
- Valine, leucine, and isoleucine metabolism: 18, 22
- Nitrogen metabolism: 17, 19
- Glycine and Serine Metabolism: 16, 21
- Cysteine Metabolism: 16, 33
- Transport, solvent extrusion: 15, 10
- Murein Biosynthesis: 15, 21
- Histidine metabolism: 14, 13
- Aromatic Compounds Degradation, Toluene Pathway: 14, 1
- Citric Acid Cycle: 13, 24
- Pentose phosphate pathway: 13, 23
- Reactions with no subsystem: 11, 13
- ATP-driven transport: 11, 3
- Starch and sucrose metabolism: 10, 7
- Butanoate metabolism: 10, 7
- Lysine metabolism: 10, 6
- Alanine and Aspartate Metabolism: 9, 17
- Iron uptake and metabolism: 9, 8
- Xenobiotic tolerance: 9, 2
- Aromatic Compounds Degradation, B Ketoadipate pathway: 8, 2
- Alternate Carbon and Nitrogen source, Amines and Polyamines Metabolism: 8, 7
- Folate Metabolism: 8, 10
- Anaplerotic Reactions: 8, 10
- Metabolite Repair: 8, 2
- Methylglyoxal Metabolism: 7, 14
- Transport, ABC system: 7, 14
- Aromatic Compound degradation: 7, 0
- Nucleotide Metabolism: 7, 3
- Fatty Acid Metabolism: 6, 1
- Glutamate metabolism: 6, 11
- Central Metabolism: 5, 7
- Lysine degradation: 5, 0
- Pyrimidine catabolism: 5, 2
- Amino acids and related molecules: 5, 2
- Alternate Carbon and Nitrogen source, D Amino acids Metabolism: 4, 1
- PHAs Metabolism: 4, 0
- Aromatic Acid Breakdown: 4, 4
- Fructose and mannose metabolism: 4, 6
- Glycine, serine and threonine metabolism: 4, 2
- Carbohydrates and related molecules: 4, 2
- Phenylalanine, tyrosine and tryptophan biosynthesis: 4, 0
- PEP-dependent transporter: 4, 6
- 4 hydroxyphenylacetate catabolism: 4, 0
- Energy Metabolism: 4, 5
- Glyoxylate Metabolism: 4, 4
- 1 2 Propanediol Catabolism: 3, 9
- Glycolysis: 3, 2
- penicillin breakdown: 3, 4
- Secondary transporters: 3, 2
- Fatty Acid Degradation: 3, 1
- Nucleotides: 3, 0
- Transport of unknown mechanism: 3, 0
- Phosphonate and phosphinate metabolism: 3, 1
- Glycerolipid metabolism: 3, 9
- Sulfur metabolism: 3, 1
- Vitamin B12 and protoheme metabolism: 3, 1
- Aromatic Compounds Degradation, Phenylacetyl CoA Catabolom: 3, 2
- Alternate Carbon source: 3, 3
- Cofactor and Prosthetic Group Metabolism: 3, 10
- Phosphonate and phosphate metabolism: 3, 1
- Pentose and glucuronate interconversions: 3, 2
- Alternate Carbon: 2, 0
- Benzoate degradation: 2, 3
- Vitamins and Cofactor Biosynthesis: 2, 2
- Selenoamino acid metabolism: 2, 0
- Arabinogalactan biosynthesis: 2, 1
- Other Amino Acid Metabolism: 2, 3
- Pyrimidine metabolism: 2, 1
- ROS Detoxification: 2, 4
- Cell Envelope Biosynthesis, Cellulose Metabolism: 2, 0
- Redox Metabolism: 2, 1
- Carbohydrate Metabolism: 2, 1
- Alternate Carbon, Ascorbate and Aldarate Metabolism: 2, 0
- Alternate Carbon and Nitrogen source, Dipeptide Metabolism: 2, 0
- Amino acid metabolism: Valine, Leucine and Isoleucine biosynthesis: 2, 0
- Biomass and maintenance functions: 2, 2
- Lipids: 1, 1
- Riboflavin metabolism: 1, 4
- Vitamins & Cofactor Biosynthesis: 1, 0
- aminophosphonate metabolism: 1, 0
- Coenzymes and prosthetic groups: 1, 1
- IMP Biosynthesis: 1, 1
- Stickland Reaction: 1, 1
- Ubiquinone Biosynthesis: 1, 1
- Cellulose Metabolism: 1, 1
- Other function: 1, 1
- Sulfite metabolism: 1, 4
- Alternate Carbon and Nitrogen source, Ectoine Metabolism: 1, 0
- Folate biosynthesis: 1, 1
- One carbon pool by folate: 1, 0
- Methionine Salvage: 1, 0
- Fatty acid activation: 1, 0
- Beta oxidation of unsaturated fatty acids: 1, 0
- Fatty acid synthesis: 1, 1
- Methane metabolism: 1, 4
- Phosphate and sulfur: 1, 0
- Membrane bioenergetics: 1, 1
- Putative Transporters: 1, 1
- Glyoxylate and dicarboxylate metabolism: 1, 1
- Glutathione metabolism: 1, 2
- Nitrite metabolism: 1, 1
- Fatty acid elongation: 1, 1
- L-alpha-aminoadipic acid (L-AAA) biosynthesis: 1, 0
- Inositol phosphate metabolism: 1, 0
- Lipid Metabolism: 1, 1
- Channel-type facilitator: 1, 2
- Other: 1, 0
- NO3 transport: 1, 1
- Valine, leucine and isoleucine degradation: 1, 0
- TCA cycle: 1, 1
- Phenylalanine metabolism: 1, 0
- Aromatic Compounds Degradation, Homogentisate pathway: 1, 0
- Propanoate metabolism: 1, 0
- Purine metabolism (De novo): 1, 0
- Translation: 1, 1
- Galactose metabolism: 1, 1
- Raffinose Metabolism: 1, 2
- superoxide radicals degradation: 1, 1
- Thiamine metabolism: 1, 0
- Tryptophan metabolism: 1, 1
- Aminosugar metabolism: 1, 1
- UREA CYCLE: 1, 7
- Nucleotides and nucleic acids: 1, 0

Biomass reaction Biomass reaction: 0.000223 10-Formyltetrahydrofolate + 0.513689 L-Alanine + 0.000223 S-Adenosyl-L-methionine + 0.295792 L-Arginine + 0.241055 L-Asparagine + 0.241055 L-Aspartate + 54.1248 ATP + 0.005205 Calcium + 0.005205 Chloride + 0.000576 Coenzyme A + 0.0001 Co2+ + 0.133508 CTP + 0.000709 Copper + 0.09158 L-Cysteine + 0.026166 DATP + 0.027017 DCTP + 0.027017 DGTP + 0.026166 DTTP + 0.000223 Flavin adenine dinucleotide oxidized + 0.006715 Fe2+ + 0.007808 Iron (Fe3+) + 0.26316 L-Glutamine + 0.26316 L-Glutamate + 0.612638 Glycine + 0.215096 GTP + 48.6015 H2O + 0.094738 L-Histidine + 0.290529 L-Isoleucine + 0.195193 Potassium + 0.450531 L-Leucine + 0.343161 L-Lysine + 0.153686 L-Methionine + 0.008675 Magnesium + 0.000223 5,10-Methylenetetrahydrofolate + 0.000691 Manganese + 0.0001 Menaquinol 8 + 0.001831 Nicotinamide adenine dinucleotide + 0.000447 Nicotinamide adenine dinucleotide phosphate + 0.185265 L-Phenylalanine + 0.221055 L-Proline + 0.000223 Pyridoxal 5'-phosphate + 0.000223 Riboflavin C17H20N4O6 + 0.215792 L-Serine + 0.004338 Sulfate + 0.000223 5,6,7,8-Tetrahydrofolate + 0.000223 Thiamine diphosphate + 0.253687 L-Threonine + 0.056843 L-Tryptophan + 0.137896 L-Tyrosine + 0.1 Undecaprenyl-diphospho-N-acetylmuramoyl-(N-acetylglucosamine)-L-ala-D-glu-meso-2,6-diaminopimeloyl-D-ala-D-ala + 0.144104 UTP + 0.423162 L-Valine + 0.000341 Zinc => 53.95 ADP + 53.95 H+ + 53.9457 Phosphate + 0.773903 Diphosphate